AGORA2 Escherichia coli MP021017 1, a genome-scale metabolic model of Escherichia coli MP021017 1: subsystems with one or two reactions

- ATP + Dimethylallyl diphosphate + H+ <=> Isopentenyladenosine-5-triphosphate + Diphosphate in the cytosol. 2-Isopentenyl-diphosphate:ATP delta2-isopentenyltransferase, encoded by ECMP0210171_RS19210 or WP_000764731.1.
- ADP + Dimethylallyl diphosphate + H+ <=> Isopnetenyladenosine-5-diphosphate + Diphosphate in the cytosol. 2-Isopentenyl-diphosphate:ADP delta2-isopentenyltransferase, encoded by ECMP0210171_RS19210 or WP_000764731.1.
Subsystem: Zeatin biosynthesis

- (Hydroxymethylphenyl)succinyl-CoA + NAD+ <=> Benzoylsuccinyl-CoA + H+ + NADH in the cytosol. (3S)-3-Hydroxyacyl-CoA:NAD+ oxidoreductase, encoded by ECMP0210171_RS22980 or ECMP0210171_RS14210.
- 4-Methylmuconolactone <=> 3-Methylmuconolactone in the cytosol. 4-Carboxymethyl-4-methylbut-2-en-1,4-olide methylmutase, encoded by WP_001295318.1.
Subsystem: Toluene degradation

- 3-hydroxypropanoyl-CoA(4-) <=> H2O + acryloyl-CoA(4-) in the cytosol. 3-Hydroxypropionyl-CoA hydro-lyase, encoded by (ECMP0210171_RS14210 or ECMP0210171_RS22980) or (ECMP0210171_RS11485 or WP_001687627.1).
Subsystem: Carbon fixation pathways in prokaryotes

- 2-Aminobut-2-enoate + H2O <=> 2-Oxobutanoate + Ammonium in the cytosol. 2-Aminobut-2-enoate aminohydrolase (spontaneous), encoded by ECMP0210171_RS12040.
Subsystem: Glycine, serine and threonine metabolism

- Acyl coenzyme A + 1-Alkenylglycerophosphocholine <=> Choline plasmalogen + CoA + H+ in the cytosol. Acyl-CoA:1-O-alk-1-enyl-glycero-3-phosphocholine 2-O-acyltransferase, encoded by WP_001213855.1.
Subsystem: Ether lipid metabolism

- Biuret + H2O <=> Allophanate + Ammonium in the cytosol. biuret amidohydrolase, encoded by ECMP0210171_RS19770 or WP_000114984.1.
- Biuret + H2O + H+ <=> CO2 + Ammonium + Urea in the cytosol. Biuret amidohydrolase, encoded by WP_000114984.1 or ECMP0210171_RS19770.
Subsystem: Atrazine degradation

- Benzamide [extracellular space] <=> Benzamide [periplasm]. Benzamide diffusion extracellular to periplasm, no gene assigned.
Subsystem: Transport, extracellular

- (3S)-Citryl-CoA <=> Acetyl-CoA + H+ + Oxaloacetate in the cytosol. (3S)-citryl-CoA oxaloacetate-lyase (acetyl-CoA-forming), encoded by ECMP0210171_RS06735 or WP_000478709.1.
Subsystem: C5-branched dibasic acid metabolism

- 25(S)-trihydroxycoprostanoyl-CoA + NAD+ <=> 3a,7a-Dihydroxy-5b-24-oxocholestanoyl-CoA + H+ + NADH in the cytosol. 3alpha,7alpha,24-trihydroxy-5beta-cholestanoyl-CoA oxidoreductase (NAD), encoded by ECMP0210171_RS22980 or ECMP0210171_RS14210.
- 11-deoxycorticosterone <=> 20-Hydroxy-3-oxopregn-4-en-21-al in the cytosol. 11-Deoxycorticosterone ketol-isomerase, encoded by WP_000724153.1 or ECMP0210171_RS17170.
Subsystem: Steroid metabolism

- H2O + Isochorismate => 2,3-Dihydro-2,3-dihydroxybenzoate + Pyruvate in the cytosol. isochorismatase (EC 3.3.2.1), encoded by ECMP0210171_RS03615.
- 2,3-Dihydro-2,3-dihydroxybenzoate + NAD+ <=> 2,3-Dihydroxybenzoate + H+ + NADH in the cytosol. 2,3-dihydro-2,3-dihydroxybenzoate dehydrogenase (EC 1.3.1.28), encoded by ECMP0210171_RS03620.
Subsystem: Biosynthesis of siderophore group nonribosomal peptides

- 2,3-Dimethylmalate <=> Propionate + Pyruvate in the cytosol. 2,3-Dimethylmalate pyruvate-lyase, encoded by WP_000639996.1.
Subsystem: Nicotine degradation

- 2-Oxoglutarate + Gibberellin A9 + O2 <=> CO2 + Gibberellin A4 + Succinate in the cytosol. (Gibberellin-9),2-oxoglutarate:oxygen oxidoreductase (3beta-hydroxylating), encoded by WP_000004049.1.
- 2-Oxoglutarate + Gibberellin 20 + O2 => CO2 + Gibberellin 1 + Succinate in the cytosol. (Gibberellin-20),2-oxoglutarate:oxygen oxidoreductase (3beta-hydroxylating), encoded by WP_000004049.1.
Subsystem: Diterpenoid biosynthesis

- H2O + Lactulose => D-Fructose + D-Galactose in the cytosol. B-galactosidase (Lactulose), encoded by 1116057.3.632_12.peg.
Subsystem: Heparan sulfate degradation

- L-Glutamyl-tRNA(Glu) + H+ + NADPH => L-Glutamate 1-semialdehyde + NADP+ + tRNA (Glu) in the cytosol. glutamyl-tRNA reductase (EC 1.2.1.70), encoded by ECMP0210171_RS07210 or WP_001409174.1.
- ATP + L-glutamate + tRNA (Glu) => AMP + L-Glutamyl-tRNA(Glu) + Diphosphate in the cytosol. Glutamyl-tRNA synthetase (EC 6.1.1.17), encoded by ECMP0210171_RS14640.
Subsystem: tRNA Charging

- gibberellin A1(1-) + H2O => GA2 + D-Galactose in the cytosol. Beta-Galactosidase (EC 3.2.1.23), encoded by ECMP0210171_RS03145.
Subsystem: Glycosphingolipid metabolism

- 5(S)-HPETE(1-) + 2 Reduced glutathione => 5(S)-HETE + Oxidized glutathione + H2O in the cytosol. Glutathione Peroxidase (EC 1.11.1.9), encoded by ECMP0210171_RS10465 or WP_001410020.1.
Subsystem: Arachidonic acid metabolism

- 3a,7a-Dihydroxy-5b-24-oxocholestanoyl-CoA + CoA => chenodeoxycholoyl coenzyme a + Propanoyl-CoA in the cytosol. Propanoyl Coenzyme A C-Acyltransferase cytosolic, encoded by ECMP0210171_RS03155 or WP_001408403.1.
- NAD+ + 5beta-cholestane-3alpha,7alpha,26-triol <=> H+ + NADH + 3alpha,7alpha-dihydroxy-5beta-cholestan-26-al in the cytosol. Alcohol Dehydrogenase Bile Acid Biosynthesis, encoded by ECMP0210171_RS07360 or ECMP0210171_RS25270 or ECMP0210171_RS03240 or WP_001058802.1 or ECMP0210171_RS08785 or WP_000855625.1 or ECMP0210171_RS21365.
Subsystem: Bile acid synthesis

- L-cysteate(1-) + H+ => CO2 + Taurine in the cytosol. 3-Sulfoalanine Carboxy-Lyase (EC 4.1.1.15, 4.1.1.29), encoded by WP_000978649.1 or WP_001295380.1.
- L-arginine + Taurine <=> Ornithine + Taurocyamine in the cytosol. L-arginine:taurine amidinotransferase, encoded by ECMP0210171_RS01080 or ECMP0210171_RS14850 or ECMP0210171_RS04985 or ECMP0210171_RS23575 or WP_001410759.1 or WP_000130189.1.
Subsystem: Taurine and hypotaurine metabolism

- Protein serine <=> [Protein]-D-serine in the cytosol. [Protein]-L-serine epimerase, encoded by WP_000201820.1 or ECMP0210171_RS23695.
- ATP + Protein histidine => ADP + H+ + Protein N-pros-phosphohistidine in the cytosol. ATP:protein-L-histidine N(pi)-phosphotransferase, encoded by WP_000095707.1 or ECMP0210171_RS13980 or ECMP0210171_RS18890.
Subsystem: Histone phosphorylation

- cis-2-Methyl-5-isopropylhexa-2,5-dienal + H2O + NAD+ <=> cis-2-Methyl-5-isopropylhexa-2,5-dienoic acid + 2 H+ + NADH in the cytosol. cis-2-Methyl-5-isopropylhexa-2,5-dienal dehydrogenase, encoded by WP_001410637.1 or ECMP0210171_RS20515 or WP_000799956.1.
- H2O + NAD+ + trans-2-Methyl-5-isopropylhexa-2,5-dienal <=> 2 H+ + NADH + trans-2-Methyl-5-isopropylhexa-2,5-dienoic acid in the cytosol. trans-2-Methyl-5-isopropylhexa-2,5-dienal dehydrogenase, encoded by WP_000799956.1 or WP_001410637.1 or ECMP0210171_RS20515.
Subsystem: Limonene and pinene degradation

- 2-Methylnaphthalene + Fumarate => Naphthyl-2-methyl-succinic acid in the cytosol. Spore photoproduct lyase (EC 4.1.99.-), encoded by WP_001411280.1.
- Naphthyl-2-methyl-succinic acid + Succinyl-CoA <=> Naphthyl-2-methyl-succinyl-CoA + Succinate in the cytosol. Acetyl-CoA:acetoacetyl-CoA transferase, alpha subunit (EC 2.8.3.8) (EC 2.8.3.-), encoded by (ECMP0210171_RS10375 or ECMP0210171_RS13615) and (ECMP0210171_RS10375 or ECMP0210171_RS13610).
Subsystem: Naphthalene degradation

- Ornithine <=> D-ornithinium(1+) in the cytosol. Ornithine racemase, encoded by ECMP0210171_RS14210 or ECMP0210171_RS22980.
Subsystem: D-Arginine and D-ornithine metabolism

- (Z)-Phenylacetaldehyde oxime <=> Benzyl cyanide + H2O in the cytosol. (Z)-phenylacetaldehyde-oxime hydro-lyase, encoded by WP_001412042.1 or WP_001686823.1 or ECMP0210171_RS24175 or ECMP0210171_RS07135.
Subsystem: Cyanoamino acid metabolism

- H2O + pantetheine => cysteaminium + (R)-Pantothenate in the cytosol. (R)-Pantetheine Amidohydrolase (EC 3.5.1.92), encoded by WP_000368508.1 or ECMP0210171_RS10890.
- N-[(R)-pantothenoyl]-L-cysteinate + ATP <=> N-((R)-4-Phosphopantothenoyl)-L-cysteine + ADP + H+ in the cytosol. ATP:Pantothenate 4-Phosphotransferase (EC 2.7.1.33), encoded by ECMP0210171_RS23740.
Subsystem: CoA catabolism

- H2O + Diphosphate => H+ + 2 phosphate in the cytosol. Inorganic Diphosphatase (EC 3.6.1.1), encoded by ECMP0210171_RS25090 or WP_000055072.1.
Subsystem: Oxidative phosphorylation

- ATP + Lipoate <=> lipoyl-AMP(1-) + Diphosphate in the cytosol. RE1944 (EC 2.3.1.65), encoded by ECMP0210171_RS00950 or ECMP0210171_RS00945.
Subsystem: Lipoate metabolism

- H2O + Sedoheptulose 1,7-bisphosphate => phosphate + Sedoheptulose 7-phosphate in the cytosol. Sedoheptulose 1,7-bisphosphate 1-phosphohydrolase, encoded by ECMP0210171_RS12560.
Subsystem: Carbon fixation in photosynthetic organisms

- S-Adenosyl-L-methionine + Phospholipid olefinic fatty acid <=> S-Adenosyl-L-homocysteine + H+ + Phospholipid methylene fatty acid in the cytosol. S-Adenosyl-L-methionine:unsaturated-phospholipid methyltransferase, encoded by ECMP0210171_RS22925.
Subsystem: Isoquinoline alkaloid biosynthesis

- ATP + H2O + Selenide => AMP + phosphate + Selenophosphate in the cytosol. Selenophosphate Synthase (EC 2.7.9.3), encoded by ECMP0210171_RS10990 or (WP_001297658.1 or WP_000371928.1).
Subsystem: Selenoamino acid metabolism